One subsystem of AGORA2 Escherichia coli KTE127, a genome-scale metabolic model of Escherichia coli KTE127, version 2.01: 24 reactions and 34 genes.

reaction | equation | compartment | EC | gene rule | PMID
1,4-beta-D-Glucan glucohydrolase | cellobiose + H2O => 2 D-glucose | cytosol | 3.2.1.21 | WP_000871518.1 | -
beta-glucosidase (methyl-alpha-D-glucoside) | H2O + alpha-Methyl-D-glucoside <=> D-glucose + methanol | cytosol | 3.2.1.21 | WP_000871518.1 | -
beta-glucosidase | H2O + beta-Methylglucoside <=> D-glucose + methanol | cytosol | 3.2.1.21 | WP_000871518.1 | -
Sucrose:sucrose 1F-beta-D-fructosyltransferase | 2 Sucrose <=> 1F-beta-D-Fructosylsucrose + D-glucose | cytosol | - | WP_001305916.1 or A1YE_RS15570 | -
beta-glucoside kinase, cellobiose kinase | ATP + cellobiose => 6-Phospho-beta-D-glucosyl-(1,4)-D-glucose + ADP + H+ | cytosol | - | WP_001116587.1 or A1YE_RS14805 | -
glycogen synthase (ADPGlc) | ADP alpha-D-glucoside(2-) => ADP + Glycogen + H+ | cytosol | 2.4.1.21 | A1YE_RS01925 | -
glycogen phosphorylase | Glycogen + phosphate => D-Glucose 1-phosphate | cytosol | - | (WP_000081886.1 or A1YE_RS02010) or (WP_000993442.1 or A1YE_RS01930) | -
3 phospho D glyceroyl phosphate alpha D glucose 1 phosphate 6 phosphotransferase | 3-Phospho-D-glyceroyl phosphate + D-Glucose 1-phosphate <=> 3-Phospho-D-glycerate + Alpha-D-Glucose 1,6-bisphosphate | cytosol | - | A1YE_RS23095 | -
Maltodextrin phosphorylase (maltopentaose) | maltopentaose + phosphate <=> D-Glucose 1-phosphate + Maltotetraose | cytosol | 2.4.1.1 | A1YE_RS02010 or WP_000081886.1 | -
Maltodextrin phosphorylase (maltohexaose) | Maltohexaose + phosphate <=> D-Glucose 1-phosphate + maltopentaose | cytosol | 2.4.1.1 | WP_000081886.1 or A1YE_RS02010 | -
Maltodextrin phosphorylase (maltoheptaose) | maltoheptaose + phosphate <=> D-Glucose 1-phosphate + Maltohexaose | cytosol | 2.4.1.1 | WP_000081886.1 or A1YE_RS02010 | -
Amylomaltase (maltohexaose) | Maltose + Maltohexaose => D-glucose + maltoheptaose | cytosol | 2.4.1.25 | A1YE_RS02015 | -
Amylomaltase (maltopentaose) | Maltose + maltopentaose => D-glucose + Maltohexaose | cytosol | 2.4.1.25 | A1YE_RS02015 | -
Amylomaltase (maltotetraose) | Maltose + Maltotetraose => D-glucose + maltopentaose | cytosol | 2.4.1.25 | A1YE_RS02015 | -
maltose-6-phosphate hydrolase | H2O + Maltose 6-phosphate => D-Glucose 6-phosphate + D-glucose | cytosol | 3.2.1.122 | A1YE_RS00395 | -
alpha,alpha-trehalose-phosphate synthase (UDP-forming) | D-Glucose 6-phosphate + UDPglucose => H+ + alpha,alpha-Trehalose 6-phosphate + UDP | cytosol | 2.4.1.15 | A1YE_RS10700 | -
trehalose-6-phosphate hydrolase | H2O + alpha,alpha-Trehalose 6-phosphate => D-Glucose 6-phosphate + D-glucose | cytosol | 3.2.1.93 | A1YE_RS21505 | -
trehalose-phosphatase | H2O + alpha,alpha-Trehalose 6-phosphate => phosphate + Trehalose | cytosol | 3.1.3.12 | A1YE_RS10695 | -
maltose trehalose isomerase | Trehalose <=> Maltose | cytosol | 5.4.99.16 | WP_000073260.1 or A1YE_RS04885 | -
Amylomaltase (maltotriose) | Maltose + maltotriose => D-glucose + Maltotetraose | cytosol | 2.4.1.25 | A1YE_RS02015 | -
Alpha-Glucosidase | H2O + Maltose => 2 D-glucose | cytosol | 3.2.1.20 | (A1YE_RS16150 or WP_000695439.1 or WP_000380857.1 or WP_000854251.1) or A1YE_RS18400 | -
maltose O-acetyltransferase | Acetyl-CoA + Maltose <=> Acetyl-maltose + CoA | cytosol | 2.3.1.79 | A1YE_RS18115 or WP_000102559.1 | -
Alpha, Alpha-Trehalase | H2O + Trehalose => 2 D-glucose | cytosol | 3.2.1.28 | (A1YE_RS13805 or WP_000934216.1 or WP_000841738.1_A or WP_000841738.1_B or A1YE_RS13780) or A1YE_RS01315 or (WP_000945937.1 or A1YE_RS12090) | -
UDPglucose Pyrophosphohydrolase | H2O + UDPglucose => D-Glucose 1-phosphate + 2 H+ + UMP | cytosol | 3.6.1.45, 3.6.1.8, 3.6.1.9 | A1YE_RS18010 | -

Subsystem: Starch and sucrose metabolism